bin4_IDBA_re-assembly_contigs.fa_assembly.RAST.mdl (vicru93/Community-scale-metabolic-modelling-in-AD): Ubiquinone and other terpenoid-quinone biosynthesis
Organism: an organism or community that the file does not name
7 reactions and 4 genes.
The model file names no subsystems; reactions are grouped by the subsystem or pathway that their identifiers have in BiGG, VMH, KEGG or MetaCyc, so a group may be only a fragment of its pathway.

- 2-Oxoglutarate + L-Tyrosine ⇌ L-Glutamate + p-hydroxyphenylpyruvate in the cytosol. L-Tyrosine:2-oxoglutarate aminotransferase (EC 2.6.1.9, 2.6.1.1, 2.6.1.5, 2.6.1.57), encoded by bin4_IDBA_re-assembly_contigs.fa_assembly.RAST.CDS.182 and bin4_IDBA_re-assembly_contigs.fa_assembly.RAST.CDS.2248_mRNA and bin4_IDBA_re-assembly_contigs.fa_assembly.RAST.CDS.2248 and bin4_IDBA_re-assembly_contigs.fa_assembly.RAST.CDS.182_mRNA. Rhea 15096; KEGG R00734; MetaNetX MNXR105000.
- 4-Hydroxybenzoate + Farnesylfarnesylgeraniol → 3-Octaprenyl-4-hydroxybenzoate + PPi + H+ in the cytosol. all-trans-octaprenyl-diphosphate:4-hydroxybenzoate 3-octaprenyltransferase (EC 2.5.1.-, 2.5.1.39), no gene assigned. Rhea 27785, 27783; KEGG R05615; MetaNetX MNXR100566.
- H+ + 3-Octaprenyl-4-hydroxybenzoate → CO2 + 2-Octaprenylphenol in the cytosol. 3-octaprenyl-4-hydroxybenzoate carboxy-lyase (EC 4.1.1.-), no gene assigned. Rhea 27781, 27779; KEGG R04986; MetaNetX MNXR102201.
- Chorismate → Isochorismate in the cytosol. Chorismate hydroxymutase (EC 5.4.99.6, 5.4.4.2), no gene assigned. Rhea 18988; KEGG R01717; MetaNetX MNXR100784.
- SHCHC → H2O + Succinylbenzoate in the cytosol. (1R,6R)-6-hydroxy-2-succinylcyclohexa-2,4-diene-1-carboxylate hydrolyase (2-succinylbenzoate-forming) (EC 4.2.1.113), no gene assigned. Rhea 10197, 10199; KEGG R04031; MetaNetX MNXR108605.
- Succinylbenzoate + ATP + CoA → PPi + AMP + H+ + Succinylbenzoyl-CoA in the cytosol. O-Succinylbenzoate:CoA ligase (AMP-forming) (EC 6.2.1.26), no gene assigned. Rhea 17012, 17010; KEGG R04030; MetaNetX MNXR142014, MNXR104612.
- S-Adenosyl-L-methionine + 2-Octaprenyl-6-hydroxyphenol → S-Adenosyl-homocysteine + H+ + 2-Octaprenyl-6-methoxyphenol in the cytosol. S-adenosyl-L-methionine:3-(all-trans-octaprenyl)benzene-1,2-diol 2-O-methyltransferase (EC 2.1.1.222), no gene assigned. Rhea 27773, 27771; KEGG R04988; MetaNetX MNXR102170.